AGORA2 Streptococcus agalactiae MRI Z1 201: Peptide metabolism
Organism: Streptococcus agalactiae MRI Z1 201
18 reactions and 3 genes.

reaction | equation | compartment | EC | gene rule | PMID
Hydrolysis of L-alanyl-L-aspartate | L-alanyl-L-aspartate + H2O <=> L-alanine + L-aspartate | cytosol | 3.4.11.23 | (QOR44_RS04050 [WP_000631567.1] or SAG0114_RS0101585) or SAG0114_RS0105910 | -
Hydrolysis of L-alanyl-L-glutamine | L-alanyl-L-glutamine + H2O <=> L-alanine + L-glutamine | cytosol | 3.4.11.23 | (SAG0114_RS0101585 or QOR44_RS04050 [WP_000631567.1]) or SAG0114_RS0105910 | -
Hydrolysis of L-alanyl-L-glutamate | L-alanyl-L-glutamate + H2O <=> L-alanine + L-glutamate | cytosol | 3.4.11.23 | (SAG0114_RS0101585 or QOR44_RS04050 [WP_000631567.1]) or SAG0114_RS0105910 | -
Hydrolysis of L-alanylglycine | L-alanylglycine + H2O <=> L-alanine + Glycine | cytosol | 3.4.11.23 | (SAG0114_RS0101585 or QOR44_RS04050 [WP_000631567.1]) or SAG0114_RS0105910 | -
Hydrolysis of L-alanyl-L-histidine | L-alanyl-L-histidine + H2O <=> L-alanine + L-histidine | cytosol | 3.4.11.23 | (SAG0114_RS0101585 or QOR44_RS04050 [WP_000631567.1]) or SAG0114_RS0105910 | -
Hydrolysis of L-alanyl-L-leucine | L-alanyl-L-leucine + H2O <=> L-alanine + L-leucine | cytosol | 3.4.11.23 | (SAG0114_RS0101585 or QOR44_RS04050 [WP_000631567.1]) or SAG0114_RS0105910 | -
Hydrolysis of L-alanyl-L-threonine | L-alanyl-L-threonine + H2O <=> L-alanine + L-threonine | cytosol | 3.4.11.23 | (QOR44_RS04050 [WP_000631567.1] or SAG0114_RS0101585) or SAG0114_RS0105910 | -
Hydrolysis of L-methionyl-L-alanine | H2O + L-methionyl-L-alanine <=> L-alanine + L-methionine | cytosol | 3.4.11.23 | (QOR44_RS04050 [WP_000631567.1] or SAG0114_RS0101585) or SAG0114_RS0105910 | -
Hydrolysis of Glycyl-L-methionine | Glycyl-L-methionine + H2O <=> Glycine + L-methionine | cytosol | 3.4.11.23 | (SAG0114_RS0101585 or QOR44_RS04050 [WP_000631567.1]) or SAG0114_RS0105910 | -
Hydrolysis of Glycyl-L-asparagine | Glycyl-L-asparagine + H2O <=> L-asparagine + Glycine | cytosol | 3.4.11.23 | (QOR44_RS04050 [WP_000631567.1] or SAG0114_RS0101585) or SAG0114_RS0105910 | -
Hydrolysis of Glycyl-L-aspartate | Glycyl-L-aspartate + H2O <=> L-aspartate + Glycine | cytosol | 3.4.11.23 | (QOR44_RS04050 [WP_000631567.1] or SAG0114_RS0101585) or SAG0114_RS0105910 | -
Hydrolysis of Glycyl-L-glutamine | Glycyl-L-glutamine + H2O <=> L-glutamine + Glycine | cytosol | 3.4.11.23 | (SAG0114_RS0101585 or QOR44_RS04050 [WP_000631567.1]) or SAG0114_RS0105910 | -
Hydrolysis of Glycyl-L-glutamate | Glycyl-L-glutamate + H2O <=> L-glutamate + Glycine | cytosol | 3.4.11.23 | (SAG0114_RS0101585 or QOR44_RS04050 [WP_000631567.1]) or SAG0114_RS0105910 | -
Hydrolysis of Glycylleucine | Glycylleucine + H2O <=> Glycine + L-leucine | cytosol | 3.4.11.2 | (SAG0114_RS0101585 or QOR44_RS04050 [WP_000631567.1]) or SAG0114_RS0105910 | -
Hydrolysis of Glycylphenylalanine | Glycylphenylalanine + H2O <=> Glycine + L-phenylalanine | cytosol | 3.4.11.2 | (SAG0114_RS0101585 or QOR44_RS04050 [WP_000631567.1]) or SAG0114_RS0105910 | -
Hydrolysis of Prolylglycine | Glycylproline + H2O <=> Glycine + L-proline | cytosol | 3.4.13.18 | (QOR44_RS04050 [WP_000631567.1] or SAG0114_RS0101585) or SAG0114_RS0105910 | -
Hydrolysis of Glycyl-L-tyrosine | Glycyl-L-tyrosine + H2O <=> Glycine + L-tyrosine | cytosol | 3.4.11.23 | (QOR44_RS04050 [WP_000631567.1] or SAG0114_RS0101585) or SAG0114_RS0105910 | -
Gly-Cys aminopeptidase | Gly-Cys + H2O => L-cysteine + Glycine | cytosol | - | (SAG0114_RS0101585 or QOR44_RS04050 [WP_000631567.1]) or SAG0114_RS0105910 | -

Genes: QOR44_RS04050, SAG0114_RS0101585, SAG0114_RS0105910